# Cyanoamino acid metabolism - Listeria monocytogenes J1-220 (serotype 4b)
KEGG pathway lmoz00460
Organism: Listeria monocytogenes J1-220 (serotype 4b) (Prokaryotes > Bacteria > Bacilli > Listeria)
Genes are placed on KEGG's reference pathway by orthology. The organism may not use every step.
Only part of this genome's gene assignments is listed here.
Class: Metabolism > Metabolism of other amino acids

[Reactions]
* L-Asparagine => L-Aspartate. L-Asparagine + H2O <=> L-Aspartate + Ammonia (R00485, EC 3.5.1.1). Catalysed by L-asparaginase: LM1816_11937.
* Dhurrin => (S)-4-Hydroxymandelonitrile. Dhurrin + H2O <=> (S)-4-Hydroxymandelonitrile + beta-D-Glucose (R10035, EC 3.2.1.21). Catalysed by beta-glucosidase: LM1816_03032, LM1816_07222; beta-glucosidase: LM1816_18240.
* Glycine <=> L-Serine. 5,10-Methylenetetrahydrofolate + Glycine + H2O <=> Tetrahydrofolate + L-Serine (R00945, EC 2.1.2.1). Catalysed by glycine hydroxymethyltransferase: LM1816_19700.
* Prunasin => Mandelonitrile. Prunasin + H2O <=> Mandelonitrile + D-Glucose (R02558, EC 3.2.1.21). Catalysed by beta-glucosidase: LM1816_03032, LM1816_07222; beta-glucosidase: LM1816_18240.
* Amygdalin => Prunasin. Prunasin + D-Glucose <=> Amygdalin + H2O (R02985, EC 3.2.1.21). Catalysed by beta-glucosidase: LM1816_03032, LM1816_07222; beta-glucosidase: LM1816_18240.
* Lotaustralin => (2R)-2-Hydroxy-2-methylbutanenitrile. Lotaustralin + H2O <=> (2R)-2-Hydroxy-2-methylbutanenitrile + beta-D-Glucose (R10039, EC 3.2.1.21). Catalysed by beta-glucosidase: LM1816_03032, LM1816_07222; beta-glucosidase: LM1816_18240.
* Linamarin => Acetone cyanohydrin. Linamarin + H2O <=> Acetone cyanohydrin + beta-D-Glucose (R10040, EC 3.2.1.21). Catalysed by beta-glucosidase: LM1816_03032, LM1816_07222; beta-glucosidase: LM1816_18240.
